One subsystem of AGORA2 Bacteroides acidifaciens JCM 10556, a genome-scale metabolic model of Bacteroides acidifaciens JCM 10556, version 2.01: 15 reactions and 22 genes.

- L-aspartate + ATP => 4-Phospho-L-aspartate + ADP in the cytosol. aspartate kinase, irreversible, encoded by Bacteroides_acidifaciens_JCM_10556__.RAST.CDS.3274 or Bacteroides_acidifaciens_JCM_10556__.RAST.CDS.2072 or Bacteroides_acidifaciens_JCM_10556__.RAST.CDS.3273.
- L-Aspartate 4-semialdehyde + NADP+ + phosphate <=> 4-Phospho-L-aspartate + H+ + NADPH in the cytosol. aspartate-semialdehyde dehydrogenase (EC 1.2.1.11), encoded by Bacteroides_acidifaciens_JCM_10556__.RAST.CDS.2515. MetaNetX MNXR832.
- Choline sulfate + H2O => Choline + H+ + sulfate in the cytosol. Choline sulfate sulfohydrolase (EC 3.1.6.6), encoded by Bacteroides_acidifaciens_JCM_10556__.RAST.CDS.5077 or Bacteroides_acidifaciens_JCM_10556__.RAST.CDS.5267. MetaNetX MNXR1156.
- L-homoserine + NAD+ <=> L-Aspartate 4-semialdehyde + H+ + NADH in the cytosol. homoserine dehydrogenase (NADH) (EC 1.1.1.3), encoded by Bacteroides_acidifaciens_JCM_10556__.RAST.CDS.2072. MetaNetX MNXR3044.
- L-homoserine + NADP+ <=> L-Aspartate 4-semialdehyde + H+ + NADPH in the cytosol. homoserine dehydrogenase (NADPH) (EC 1.1.1.3), encoded by Bacteroides_acidifaciens_JCM_10556__.RAST.CDS.2072. MetaNetX MNXR3045.
- 3-Phospho-D-glycerate + NAD+ <=> 3-phosphonatooxypyruvate(3-) + H+ + NADH in the cytosol. 3-Phospho-D-glycerateNAD+ 2-oxidoreductase (EC 1.1.1.95), encoded by Bacteroides_acidifaciens_JCM_10556__.RAST.CDS.3145 or Bacteroides_acidifaciens_JCM_10556__.RAST.CDS.1039 or Bacteroides_acidifaciens_JCM_10556__.RAST.CDS.1589. MetaNetX MNXR4184.
- 3-phosphonatooxypyruvate(3-) + L-glutamate => 2-Oxoglutarate + O-Phospho-L-serine in the cytosol. Phosphoserine Transaminase (EC 2.6.1.52), encoded by Bacteroides_acidifaciens_JCM_10556__.RAST.CDS.1588 or Bacteroides_acidifaciens_JCM_10556__.RAST.CDS.1587. Rhea 14332; KEGG R04173; MetaNetX MNXR103225.
- H2O + O-Phospho-L-serine => phosphate + L-serine in the cytosol. Phosphoserine Phosphatase (L-Serine) (EC 3.1.3.3), encoded by Bacteroides_acidifaciens_JCM_10556__.RAST.CDS.3520. Rhea 21211; KEGG R00582; MetaNetX MNXR103260.
- L-serine + 5,6,7,8-Tetrahydrofolate <=> Glycine + H2O + 5,10-Methylenetetrahydrofolate in the cytosol. Glycine Hydroxymethyltransferase, Reversible (EC 2.1.2.1), encoded by Bacteroides_acidifaciens_JCM_10556__.RAST.CDS.1333. Rhea 15484; KEGG R00945; MetaNetX MNXR100142.
- Glycine + H+ + Lipoylprotein => S-Aminomethyldihydrolipoylprotein + CO2 in the cytosol. glycine-cleavage complex (EC 1.4.4.2), encoded by Bacteroides_acidifaciens_JCM_10556__.RAST.CDS.1595 or Bacteroides_acidifaciens_JCM_10556__.RAST.CDS.1596. MetaNetX MNXR55549.
- S-Aminomethyldihydrolipoylprotein + 5,6,7,8-Tetrahydrofolate => Dihydrolipolprotein + 5,10-Methylenetetrahydrofolate + Ammonium in the cytosol. glycine cleavage complex (EC 2.1.2.10), encoded by (Bacteroides_acidifaciens_JCM_10556__.RAST.CDS.4412 or Bacteroides_acidifaciens_JCM_10556__.RAST.CDS.4413) and Bacteroides_acidifaciens_JCM_10556__.RAST.CDS.1949. MetaNetX MNXR82977.
- Dihydrolipolprotein + NAD+ => H+ + Lipoylprotein + NADH in the cytosol. glycine-cleavage complex (EC 1.8.1.4), encoded by Bacteroides_acidifaciens_JCM_10556__.RAST.CDS.2879 or (Bacteroides_acidifaciens_JCM_10556__.RAST.CDS.1949 and (Bacteroides_acidifaciens_JCM_10556__.RAST.CDS.1595 or Bacteroides_acidifaciens_JCM_10556__.RAST.CDS.1596)) or unknown genes and Bacteroides_acidifaciens_JCM_10556__.RAST.CDS.1949). MetaNetX MNXR2572.
- Acetyl-CoA + Glycine <=> L-2-amino-3-oxobutanoic acid + CoA in the cytosol. glycine C-acetyltransferase (EC 2.3.1.29), encoded by Bacteroides_acidifaciens_JCM_10556__.RAST.CDS.3279. MetaNetX MNXR69171.
- H2O + O-phosphonato-L-homoserine(2-) => phosphate + L-threonine in the cytosol. Threonine Synthase (EC 4.2.3.1), encoded by Bacteroides_acidifaciens_JCM_10556__.RAST.CDS.2074. KEGG R01466; MetaNetX MNXR104846.
- NAD+ + L-threonine => L-2-amino-3-oxobutanoic acid + H+ + NADH in the cytosol. L-threonine dehydrogenase (EC 1.1.1.103), encoded by Bacteroides_acidifaciens_JCM_10556__.RAST.CDS.3280. MetaNetX MNXR69968.

Subsystem: Glycine, serine, alanine, and threonine metabolism